One subsystem of Escherichia coli str. K-12 substr. MG1655 (CRISPR-CARB/Rhodobacter_sphaeroides_GEMs), a genome-scale metabolic model of Escherichia coli str. K-12 substr. MG1655: 4 reactions and 8 genes.

1. Glutamine synthetase, EC 6.3.1.2
   ATP + L-Glutamate + Ammonium => ADP + L-Glutamine + H+ + Phosphate  (cytosol)
   Genes: glnA [b3870] or puuA [b1297]
   Rhea 16169, 16170; KEGG R00253; MetaNetX MNXR100024

2. Glutaminase, EC 1.4.1.13, 1.4.7.1, 3.5.1.2, 3.5.1.38, 4.3.3.6, 6.3.4.2, 6.3.5.2, 6.3.5.4, 6.3.5.5
   L-Glutamine + H2O => L-Glutamate + Ammonium  (cytosol)
   Genes: glsA [b0485] or pabB [b1812] or glsB [b1524]
   Rhea 15889, 15890; KEGG R00256; MetaNetX MNXR100030

3. Glutamate dehydrogenase (NADP), EC 1.4.1.13, 1.4.1.3, 1.4.1.4
   L-Glutamate + H2O + NADP+ <=> 2-Oxoglutarate + H+ + NADPH + Ammonium  (cytosol)
   Genes: gdhA [b1761]
   Rhea 11612, 11613; KEGG R00248; MetaNetX MNXR100086

4. Glutamate synthase (NADPH), EC 1.4.1.13
   2-Oxoglutarate + L-Glutamine + H+ + NADPH => 2 L-Glutamate + NADP+  (cytosol)
   Genes: gltB [b3212] and gltD [b3213]
   Rhea 15501, 15502; KEGG R00114; MetaNetX MNXR100291

Subsystem: Glutamate Metabolism